iBB1018 (extrevaro/e-merlin): Reactions with no subsystem (part 3 of 3)
Organism: Bacillus subtilis subsp. subtilis str. 168
387 reactions and 181 genes.

reaction | equation | compartment | EC | gene rule | PMID
8-methyl-3-hydroxy-decanoyl-ACP hydro-lyase | 8-methyl-3-hydroxy-decanoyl-ACP ⇌ H2O + 8-methyl-trans-dec-2-enoyl-ACP | cytosol | - | fabZ [BSU_36370] | -
8-methyl-trans-dec-2-enoyl-ACPNADP+ oxidoreductase (A-specific) | H + 8-methyl-trans-dec-2-enoyl-ACP + Nicotinamide adenine dinucleotide phosphate reduced → 8-methyl-decanoyl-ACP + NADP+ | cytosol | - | fabL [BSU_08650] | -
8-methyl-decanoyl-ACPmalonyl-[acyl-carrier-protein] C-acyltransferase (decarboxylating) | H + Malonyl-acyl-carrierprotein + 8-methyl-decanoyl-ACP → ACP + CO2 + 10-methyl-3-oxo-dodecanoyl-ACP | cytosol | - | (fabHA [BSU_11330] and fabF [BSU_11340]) or (fabHB [BSU_10170] and fabF [BSU_11340]) | -
10-methyl-3-oxo-dodecanoyl-ACPNADP+ oxidoreductase | H + 10-methyl-3-oxo-dodecanoyl-ACP + Nicotinamide adenine dinucleotide phosphate reduced ⇌ 10-methyl-3-hydroxy-dodecanoyl-ACP + NADP+ | cytosol | - | fabG [BSU_15910] | -
10-methyl-3-hydroxy-dodecanoyl-ACP hydro-lyase | 10-methyl-3-hydroxy-dodecanoyl-ACP ⇌ H2O + 10-methyl-trans-dodec-2-enoyl-ACP | cytosol | - | fabZ [BSU_36370] | -
10-methyl-trans-dodec-2-enoyl-ACPNADP+ oxidoreductase (A-specific) | H + 10-methyl-trans-dodec-2-enoyl-ACP + Nicotinamide adenine dinucleotide phosphate reduced → 10-methyl-dodecanoyl-ACP + NADP+ | cytosol | - | fabL [BSU_08650] | -
10-methyl-dodecanoyl-ACPmalonyl-[acyl-carrier-protein] C-acyltransferase (decarboxylating) | H + Malonyl-acyl-carrierprotein + 10-methyl-dodecanoyl-ACP → ACP + CO2 + 12-methyl-3-oxo-tetra-decanoyl-ACP | cytosol | - | (fabHA [BSU_11330] and fabF [BSU_11340]) or (fabHB [BSU_10170] and fabF [BSU_11340]) | -
12-methyl-3-oxo-tetra-decanoyl-ACPNADP+ oxidoreductase | H + 12-methyl-3-oxo-tetra-decanoyl-ACP + Nicotinamide adenine dinucleotide phosphate reduced ⇌ 12-methyl-3-hydroxy-tetra-decanoyl-ACP + NADP+ | cytosol | - | fabG [BSU_15910] | -
12-methyl-3-hydroxy-tetra-decanoyl-ACP hydro-lyase | 12-methyl-3-hydroxy-tetra-decanoyl-ACP ⇌ H2O + 12-methyl-trans-tetra-dec-2-enoyl-ACP | cytosol | - | fabZ [BSU_36370] | -
12-methyl-trans-tetra-dec-2-enoyl-ACPNADP+ oxidoreductase (A-specific) | H + 12-methyl-trans-tetra-dec-2-enoyl-ACP + Nicotinamide adenine dinucleotide phosphate reduced → 12-methyl-tetra-decanoyl-ACP + NADP+ | cytosol | - | fabL [BSU_08650] | -
12-methyl-tetra-decanoyl-ACPmalonyl-[acyl-carrier-protein] C-acyltransferase (decarboxylating) | H + Malonyl-acyl-carrierprotein + 12-methyl-tetra-decanoyl-ACP → ACP + CO2 + 14-methyl-3-oxo-hexa-decanoyl-ACP | cytosol | - | (fabHA [BSU_11330] and fabF [BSU_11340]) or (fabHB [BSU_10170] and fabF [BSU_11340]) | -
14-methyl-3-oxo-hexa-decanoyl-ACPNADP+ oxidoreductase | H + 14-methyl-3-oxo-hexa-decanoyl-ACP + Nicotinamide adenine dinucleotide phosphate reduced ⇌ 14-methyl-3-hydroxy-hexa-decanoyl-ACP + NADP+ | cytosol | - | fabG [BSU_15910] | -
14-methyl-3-hydroxy-hexa-decanoyl-ACP hydro-lyase | 14-methyl-3-hydroxy-hexa-decanoyl-ACP ⇌ H2O + 14-methyl-trans-hexa-dec-2-enoyl-ACP | cytosol | - | fabZ [BSU_36370] | -
14-methyl-trans-hexa-dec-2-enoyl-ACPNADP+ oxidoreductase (A-specific) | H + 14-methyl-trans-hexa-dec-2-enoyl-ACP + Nicotinamide adenine dinucleotide phosphate reduced → 14-methyl-hexa-decanoyl-ACP + NADP+ | cytosol | - | fabL [BSU_08650] | -
14-methyl-trans-hexa-dec-2-enoyl-ACPNAD+ oxidoreductase (A-specific) | H + 14-methyl-trans-hexa-dec-2-enoyl-ACP + Nicotinamide adenine dinucleotide reduced → 14-methyl-hexa-decanoyl-ACP + NAD+ | cytosol | - | fabI [BSU_11720] or yrpB [BSU_26800] | -
12-methyl-trans-tetra-dec-2-enoyl-ACPNAD+ oxidoreductase (A-specific) | H + 12-methyl-trans-tetra-dec-2-enoyl-ACP + Nicotinamide adenine dinucleotide reduced → 12-methyl-tetra-decanoyl-ACP + NAD+ | cytosol | - | fabI [BSU_11720] or yrpB [BSU_26800] | -
10-methyl-trans-dodec-2-enoyl-ACPNAD+ oxidoreductase (A-specific) | H + 10-methyl-trans-dodec-2-enoyl-ACP + Nicotinamide adenine dinucleotide reduced → 10-methyl-dodecanoyl-ACP + NAD+ | cytosol | - | fabI [BSU_11720] or yrpB [BSU_26800] | -
8-methyl-trans-dec-2-enoyl-ACPNAD+ oxidoreductase (A-specific) | H + 8-methyl-trans-dec-2-enoyl-ACP + Nicotinamide adenine dinucleotide reduced → 8-methyl-decanoyl-ACP + NAD+ | cytosol | - | fabI [BSU_11720] or yrpB [BSU_26800] | -
6-methyl-trans-oct-2-enoyl-ACPNAD+ oxidoreductase (A-specific) | H + 6-methyl-trans-oct-2-enoyl-ACP + Nicotinamide adenine dinucleotide reduced → 6-methyl-octanoyl-ACP + NAD+ | cytosol | - | fabI [BSU_11720] or yrpB [BSU_26800] | -
4-methyl-trans-hex-2-enoyl-ACPNAD+ oxidoreductase (A-specific) | H + 4-methyl-trans-hex-2-enoyl-ACP + Nicotinamide adenine dinucleotide reduced → 4-methyl-hexanoyl-ACP + NAD+ | cytosol | - | fabI [BSU_11720] or yrpB [BSU_26800] | -
palmitoyl-1-acylglycerol-3-phosphate O-acyltransferase | 1-hexadecanoyl-sn-glycerol_3-phosphate + Palmitoyl-CoA → Coenzyme_A + 1,2-dihexadecanoyl-sn-glycerol_3-phosphate | cytosol | - | plsC [BSU_09540] | -
diacylglycerol kinase (n-C160) | ATP + 1,2-Diacyl-sn-glycerol_dihexadecanoyl ⇌ ADP + H + 1,2-dihexadecanoyl-sn-glycerol_3-phosphate | cytosol | - | unpK [BSU_25310] | -
Phosphatidate phosphatase (n-C160) | H2O + 1,2-dihexadecanoyl-sn-glycerol_3-phosphate → 1,2-Diacyl-sn-glycerol_dihexadecanoyl + Phosphate | cytosol | - | unpK [BSU_25310] | -
palmitoyl-UDP-glucosyltransferase (monoglucosyl) | 1,2-Diacyl-sn-glycerol_dihexadecanoyl + UDP-glucose ⇌ H + Monoglucosyl-1,2_dipalmitoylglycerol + UDP | cytosol | - | ykoN [BSU_13350] or ugtP [BSU_21920] | -
palmitoyl-UDP-glucosyltransferase (diglucosyl) | Monoglucosyl-1,2_dipalmitoylglycerol + UDP-glucose ⇌ H + Diglucosyl-1,2_dipalmitoylglycerol + UDP | cytosol | - | ugtP [BSU_21920] or ykoN [BSU_13350] | -
palmitoyl-UDP-glucosyltransferase (triglucosyl) | Diglucosyl-1,2_dipalmitoylglycerol + UDP-glucose ⇌ H + Triglucosyl-1,2 dipalmitoylglycerol + UDP | cytosol | - | GAPFILLING | -
palmitoyl-lipoteichoic acid synthesis (n=24), linked, unsubstituted | 24 CDPglycerol + Diglucosyl-1,2_dipalmitoylglycerol ⇌ 24 CMP + 24 H + Palmitoyllipoteichoic_acid (n=24), linked, unsubstituted | cytosol | - | tagF [BSU_35720] | -
palmitoyl-lipoteichoic acid synthesis (n=24), linked, glucose substituted | Palmitoyllipoteichoic_acid (n=24), linked, unsubstituted + 24 UDP-glucose ⇌ 24 H + Palmitoyllipoteichoic_acid (n=24), linked, glucose substituted + 24 UDP | cytosol | - | tagE [BSU_35730] | -
palmitoyl-lipoteichoic acid synthesis (n=24), linked, N-acetylglucosamine substituted | Palmitoyllipoteichoic_acid (n=24), linked, unsubstituted + 24 UDP-N-acetylglucosamine ⇌ 24 H + Palmitoyllipoteichoic_acid (n=24), linked, N-acetyl-D-glucosamine + 24 UDP | cytosol | - | tagO [BSU_35530] | -
palmitoyl-lipoteichoic acid synthesis (n=24), unlinked, D-alanine substituted | 24 D-Alanine + 24 ATP + Palmitoyllipoteichoic_acid (n=24), linked, unsubstituted → 24 AMP + 24 H + Palmitoyllipoteichoic_acid (n=24), linked, D-alanine substituted + 24 PPi | cytosol | - | tagV [BSU_35520] | -
protein N6-(octanoyl)lysinesulfur sulfurtransferase | 2 S-Adenosyl-L-methionine + 2 H2S + Protein_N6-(octanoyl)lysine → 2 5'-Deoxyadenosine + 2 L-Methionine + Protein_N6-(lipoyl)lysine | cytosol | - | lipA [BSU_32330] | -
Protein synthesis (B. subtilis) | 0.5051 L-Alanine + 0.3653 L-Arginine + 0.2801 L-Asparagine + 0.2801 L-Aspartate + 0.1073 L-Cysteine + 0.4928 L-Glutamine + 0.4928 L-Glutamate + 0.7723 Glycine + 0.1546 L-Histidine + 0.5107 L-Isoleucine + 0.6555 L-Leucine + 0.6114 L-Lysine + 0.2145 L-Methionine + 0.3329 L-Phenylalanine + 0.3041 L-Proline + 0.4091 L-Serine + 0.3526 L-Threonine + 0.1028 L-Tryptophan + 0.2097 L-Tyrosine + 0.5807 L-Valine → protein polypeptide chains | cytosol | - | rpoA [BSU_01430] and rpoB [BSU_01070] and rpoC [BSU_01080] and sigA [BSU_25200] and cca [BSU_22450] and trmL [BSU_08930] and rnc [BSU_15930] and rnpA [BSU_41050] and trmD [BSU_16030] and mnmA [BSU_27500] and walR [BSU_40410] and walK [BSU_40400] and asiMA [BSU_09510] and nusA [BSU_16600] | -
rxn07585 | Apoprotein + Lipoyl-AMP → AMP + H + Protein_N6-(lipoyl)lysine | cytosol | - | lipL [BSU_37640] or lplJ [BSU_10250] | -
ATPL-rhamnulose 1-phosphotransferase | ATP + L-Lyxulose → ADP + H + D-Xylulose 1-phosphate | cytosol | - | rhaB [BSU_31200] | -
(S)-lactaldehydeNAD+ oxidoreductase | H2O + L-Lactaldehyde + NAD+ → 2 H + L-Lactate + Nicotinamide adenine dinucleotide reduced | cytosol | - | rhaE [BSU_31220] | -
Ethanolamine-phosphate phospho-lyase (deaminating) | Ethanolamine phosphate + H2O → Acetaldehyde + H + NH3 + Phosphate | cytosol | - | GROWMATCH | -
2,5-dioxopentanoateNADP+ 5-oxidoreductase | 2,5-Dioxopentanoate + H2O + NADP+ ⇌ 2-Oxoglutarate + 2 H + Nicotinamide adenine dinucleotide phosphate reduced | cytosol | - | gucD [BSU_02470] | -
4-Hydroxy-L-glutamate2-oxoglutarate aminotransferase | 4-Hydroxy-L-glutamate + 2-Oxoglutarate ⇌ 4-Hydroxy-2-oxoglutarate + L-Glutamate | cytosol | - | bacF [BSU_37690] or aspB [BSU_22370] | -
L-GlutamineD-fructose-6-phosphate aminotransferase (hexose | D-fructose-6-phosphate + L-Glutamine ⇌ D-Glucosamine 6-phosphate + L-Glutamate | cytosol | - | glmS [BSU_01780] | -
10-FormyltetrahydrofolateL-glutamate ligase (ADP-forming) | 10-Formyltetrahydrofolate + ATP + L-Glutamate → ADP + H + 10-Formyl-THF-L-glutamate + Phosphate | cytosol | - | folC [BSU_28080] | -
UDPglucose 4,6-hydro-lyase | UDP-glucose → H2O + UDP-4-oxo-6-deoxy-D-glucose | cytosol | - | epsC [BSU_34350] | -
N-Formyl-L-aspartate amidohydrolase | H2O + N-Formyl-L-aspartate ⇌ L-Aspartate + Formate | cytosol | - | defB [BSU_14560] or defA [BSU_15720] | -
L-Aspartate2-oxoglutarate aminotransferase | L-Arogenate + Oxaloacetate ⇌ L-Aspartate + Prephenate | cytosol | - | hisC [BSU_22620] | -
D-Mannitol-1-phosphateNAD+ 5-oxidoreductase | D-mannitol-1-phosphate + NAD+ ⇌ D-fructose-6-phosphate + H + Nicotinamide adenine dinucleotide reduced | cytosol | - | mtlD [BSU_03990] | -
rxn03644 | D-arabino-6-Phospho-hex-3-ulose ⇌ D-fructose-6-phosphate | cytosol | - | hxlB [BSU_03450] | -
salicylate,NADHoxygen oxidoreductase (1-hydroxylating, | 2 H + Nicotinamide adenine dinucleotide reduced + O2 + Salicylate → Catechol + CO2 + H2O + NAD+ | cytosol | - | flvM [BSU_07230] | -
Butanoyl-CoAacetate CoA-transferase | Acetyl-CoA + Butyrate → Acetate + Butyryl-CoA | cytosol | - | yodR [BSU_19720] and yodS [BSU_19730] | -
Cephalosporin-C acetylhdrolase | H2O + Cephalosporin_C ⇌ Acetate + H + Deacetylcephalosporin_C | cytosol | - | cah [BSU_03180] | -
L-Serine hydro-lyase (adding homocysteine) | Homocysteine + L-Serine → Cystathionine + H2O | cytosol | - | mccA [BSU_27260] | -
Butanoyl-CoAacetoacetate CoA-transferase | Acetoacetyl-CoA + Butyrate → Acetoacetate + Butyryl-CoA | cytosol | - | scoB [BSU_38980] and scoA [BSU_38990] | -
UDPglucuronate 5'-epimerase | UDPglucuronate ⇌ UDP-L-iduronate | cytosol | - | ytcB [BSU_30870] | -
D-Glucono-1,5-lactone lactonohydrolase | Gluconolactone + H2O → D Gluconate + H | cytosol | - | yvrE [BSU_33200] | -
2-Dehydro-3-deoxy-D-gluconateNAD+ 5-oxidoreductase | 2-keto-3-deoxygluconate + NAD+ ⇌ H + 2,5-Diketo-3-deoxy-D-gluconate + Nicotinamide adenine dinucleotide reduced | cytosol | - | kduD [BSU_22140] | -
5-Dehydro-4-deoxy-D-glucuronate ketol-isomerase | 5-Dehydro-4-deoxy-D-glucuronate ⇌ 2,5-Diketo-3-deoxy-D-gluconate | cytosol | - | kduI [BSU_22130] | -
NADPH6,7-dihydropteridine oxidoreductase | 7,8-Dihydrobiopterin + H + Nicotinamide adenine dinucleotide phosphate reduced ⇌ NADP+ + Tetrahydrobiopterin | cytosol | - | ydgI [BSU_05660] or hypO [BSU_07830] or ydfN [BSU_05480] or noxC [BSU_19550] | -
NG,NG-Dimethyl-L-arginine dimethylamidohydrolase | H2O + NG,NG-Dimethyl-L-arginine → Citrulline + Dimethylamine | cytosol | - | ddaH [BSU_13020] | -
L-Arginine,NADPHoxygen oxidoreductase (nitric-oxide-forming) | 2 L-Arginine + Nicotinamide adenine dinucleotide phosphate reduced + 3 O2 ⇌ 2 Citrulline + H + 2 H2O + NADP+ + 2 Nitric_oxide | cytosol | - | nosA [BSU_07630] | -
alpha,alpha-Trehaloseorthophosphate beta-D-glucosyltransferase | H + Phosphate + Trehalose ⇌ beta-D-Glucose_1-phosphate + D-Glucose | cytosol | - | mdxK [BSU_34570] | -
UDP-N-acetylmuramoyl-L-alanyl-D-glutamatemeso-2,6- | meso-2,6-Diaminopimelate + ATP + UDP-N-acetylmuramoyl-L-alanyl-D-glutamate → ADP + H + UDP-N-acetylmuramoyl-L-alanyl-D-gamma-glutamyl-meso-2-6-diaminopimelate + Phosphate | cytosol | - | murE [BSU_15180] | -
UDP-N-acetylmuramoyl-L-alanyl-D-glutamyl-meso-2,6- | ATP + Ala-Ala + UDP-N-acetylmuramoyl-L-alanyl-D-gamma-glutamyl-meso-2-6-diaminopimelate → ADP + H + Phosphate + UDP-N-acetylmuramoyl-L-alanyl-D-glutamyl-6-carboxy-L-lysyl-D-alanyl-_D-alanine | cytosol | - | murF [BSU_04570] | -
beta-D-Galactosyl-1,4-beta-D-glucosylceramide | GA2 + H2O ⇌ N-Acetyl-D-galactosamine + LacCer | cytosol | - | lytD [BSU_35780] | -
Glycochenodeoxycholate amidohydrolase | Glycochenodeoxycholate + H2O ⇌ Chenodiol + Glycine | cytosol | - | yxeI [BSU_39540] | -
Glycodeoxycholate amidohydrolase | H2O + Glycodeoxycholate ⇌ Deoxycholate + Glycine | cytosol | - | yxeI [BSU_39540] | -
Glycocholate amidohydrolase | Glycocholate + H2O ⇌ Cholate + Glycine | cytosol | - | yxeI [BSU_39540] | -
prephytoene diphosphategeranylgeranyl-diphosphate | Prephytoene_diphosphate → 15-cis-Phytoene + PPi | cytosol | - | farP [BSU_10810] | -
Butyryl-[acyl-carrier protein]malonyl-CoA | But-2-enoyl-[acyl-carrier_protein] + H + Nicotinamide adenine dinucleotide reduced → Butyryl-ACP + NAD+ | cytosol | - | fabI [BSU_11720] or yrpB [BSU_26800] | -
butyryl-[acyl-carrier protein]malonyl-[acyl-carrier-protein] | H + Malonyl-acyl-carrierprotein + Butyryl-ACP → 3-Oxohexanoyl-[acp] + ACP + CO2 | cytosol | - | (fabHA [BSU_11330] and fabF [BSU_11340]) or (fabHB [BSU_10170] and fabF [BSU_11340]) | -
Butyryl-[acyl-carrier protein]malonyl-CoA | But-2-enoyl-[acyl-carrier_protein] + H + Nicotinamide adenine dinucleotide phosphate reduced → Butyryl-ACP + NADP+ | cytosol | - | fabL [BSU_08650] | -
5'-PhosphoribosylformylglycinamideL-glutamine amido-ligase | ATP + N-Formyl-GAR + L-Glutamine + H2O → ADP + L-Glutamate + H + 5'-Phosphoribosylformylglycinamidine + Phosphate | cytosol | - | purS [BSU_06460] and purQ [BSU_06470] and purL [BSU_06480] | -
2-(Formamido)-N1-(5-phosphoribosyl)acetamidine cyclo-ligase | ATP + 5'-Phosphoribosylformylglycinamidine ⇌ ADP + 5 amino 1 5 phospho D ribosyl imidazole + H + Phosphate | cytosol | - | purM [BSU_06500] | -
NCAIR synthetase and NCAIR mutase | 5 amino 1 5 phospho D ribosyl imidazole + ATP + Bicarbonate → 5'-Phosphoribosyl-4-carboxy-5-aminoimidazole + ADP + H + Phosphate | cytosol | - | purE [BSU_06420] and purK [BSU_06430] | -
Dodecanoyl-[acyl-carrier protein]malonyl-CoA | H + Nicotinamide adenine dinucleotide reduced + (2E)-Dodecenoyl-[acp] → Dodecanoyl-ACP + NAD+ | cytosol | - | fabI [BSU_11720] or yrpB [BSU_26800] | -
dodecanoyl-[acyl-carrier-protein]malonyl-[acyl-carrier-protein] | H + Malonyl-acyl-carrierprotein + Dodecanoyl-ACP → 3-oxotetradecanoyl-acp + ACP + CO2 | cytosol | - | (fabHA [BSU_11330] and fabF [BSU_11340]) or (fabHB [BSU_10170] and fabF [BSU_11340]) | -
Dodecanoyl-[acyl-carrier protein] malonyl-CoA | H + Nicotinamide adenine dinucleotide phosphate reduced + (2E)-Dodecenoyl-[acp] → Dodecanoyl-ACP + NADP+ | cytosol | - | fabL [BSU_08650] | -
Hexanoyl-[acyl-carrier protein]malonyl-CoA | H + Nicotinamide adenine dinucleotide reduced + (2E)-Hexenoyl-[acp] → Hexanoyl-ACP + NAD+ | cytosol | - | fabI [BSU_11720] or yrpB [BSU_26800] | -
hexanoyl-[acyl-carrier protein]malonyl-[acyl-carrier-protein] | H + Malonyl-acyl-carrierprotein + Hexanoyl-ACP → 3-oxooctanoyl-acp + ACP + CO2 | cytosol | - | (fabHA [BSU_11330] and fabF [BSU_11340]) or (fabHB [BSU_10170] and fabF [BSU_11340]) | -
Hexanoyl-[acyl-carrier protein]oxoacyl- and enoyl-reducing and | H + Nicotinamide adenine dinucleotide phosphate reduced + (2E)-Hexenoyl-[acp] → Hexanoyl-ACP + NADP+ | cytosol | - | fabL [BSU_08650] | -
Octanoyl-[acyl-carrier protein]malonyl-CoA | H + Nicotinamide adenine dinucleotide reduced + (2E)-Octenoyl-[acp] → Octanoyl-ACP + NAD+ | cytosol | - | fabI [BSU_11720] or yrpB [BSU_26800] | -
Octanoyl-[acyl-carrier protein]malonyl-[acyl-carrier-protein] | H + Malonyl-acyl-carrierprotein + Octanoyl-ACP → 3-oxodecanoyl-acp + ACP + CO2 | cytosol | - | (fabHA [BSU_11330] and fabF [BSU_11340]) or (fabHB [BSU_10170] and fabF [BSU_11340]) | -
Octanoyl-[acyl-carrier protein]malonyl-CoA | H + Nicotinamide adenine dinucleotide phosphate reduced + (2E)-Octenoyl-[acp] → Octanoyl-ACP + NADP+ | cytosol | - | fabL [BSU_08650] | -
Decanoyl-[acyl-carrier protein]malonyl-CoA | H + Nicotinamide adenine dinucleotide reduced + (2E)-Decenoyl-[acp] → Decanoyl-ACP + NAD+ | cytosol | - | fabI [BSU_11720] or yrpB [BSU_26800] | -
Decanoyl-[acyl-carrier protein]malonyl-[acyl-carrier-protein] | H + Malonyl-acyl-carrierprotein + Decanoyl-ACP → 3-oxododecanoyl-acp + ACP + CO2 | cytosol | - | (fabHA [BSU_11330] and fabF [BSU_11340]) or (fabHB [BSU_10170] and fabF [BSU_11340]) | -
Decanoyl-[acyl-carrier protein]malonyl-CoA | H + Nicotinamide adenine dinucleotide phosphate reduced + (2E)-Decenoyl-[acp] → Decanoyl-ACP + NADP+ | cytosol | - | fabL [BSU_08650] | -
Tetradecanoyl-[acyl-carrier protein]malonyl-CoA | H + Nicotinamide adenine dinucleotide reduced + (2E)-Tetradecenoyl-[acp] → Myristoyl-ACP + NAD+ | cytosol | - | fabI [BSU_11720] or yrpB [BSU_26800] | -
Tetradecanoyl-[acyl-carrier protein]malonyl-[acyl-carrier-protein] | H + Malonyl-acyl-carrierprotein + Myristoyl-ACP → 3-oxohexadecanoyl-acp + ACP + CO2 | cytosol | - | (fabHA [BSU_11330] and fabF [BSU_11340]) or (fabHB [BSU_10170] and fabF [BSU_11340]) | -
Tetradecanoyl-[acyl-carrier protein]malonyl-CoA | H + Nicotinamide adenine dinucleotide phosphate reduced + (2E)-Tetradecenoyl-[acp] → Myristoyl-ACP + NADP+ | cytosol | - | fabL [BSU_08650] | -
Hexadecanoyl-[acyl-carrier protein]malonyl-CoA | H + Nicotinamide adenine dinucleotide reduced + (2E)-Hexadecenoyl-[acp] → hexadecanoyl-acp + NAD+ | cytosol | - | fabI [BSU_11720] or yrpB [BSU_26800] | -
3-Oxooctodecanoyl-ACPmalonyl-[acyl-carrier-protein] C-acyltransferase (decarboxylating) | H + Malonyl-acyl-carrierprotein + hexadecanoyl-acp → ACP + CO2 + 3-Oxooctodecanoyl-ACP | cytosol | - | (fabHA [BSU_11330] and fabF [BSU_11340]) or (fabHB [BSU_10170] and fabF [BSU_11340]) | -
3-Hydroxyoctodecanoyl-ACPNADP+ oxidoreductase | H + 3-Oxooctodecanoyl-ACP + Nicotinamide adenine dinucleotide phosphate reduced ⇌ 3-Hydroxyoctodecanoyl-ACP + NADP+ | cytosol | - | fabG [BSU_15910] | -
trans-Octodec-2-enoyl-ACP hydro-lyase | 3-Hydroxyoctodecanoyl-ACP ⇌ H2O + trans-Octodec-2-enoyl-ACP | cytosol | - | fabZ [BSU_36370] | -
Octodecanoyl-ACPNADP+ oxidoreductase (A-specific) | H + trans-Octodec-2-enoyl-ACP + Nicotinamide adenine dinucleotide phosphate reduced → Octodecanoyl-ACP + NADP+ | cytosol | - | fabL [BSU_08650] | -
trans-Octodec-2-enoyl-ACPNAD+ oxidoreductase (A-specific) | H + trans-Octodec-2-enoyl-ACP + Nicotinamide adenine dinucleotide reduced → Octodecanoyl-ACP + NAD+ | cytosol | - | fabI [BSU_11720] or yrpB [BSU_26800] | -
Hexadecanoyl-[acyl-carrier proteinmalonyl-CoA | H + Nicotinamide adenine dinucleotide phosphate reduced + (2E)-Hexadecenoyl-[acp] → hexadecanoyl-acp + NADP+ | cytosol | - | fabL [BSU_08650] | -
D-arabino-3-Hexulose 6-phosphate formaldehyde-lyase | Formaldehyde + D-Ribulose5-phosphate ⇌ D-arabino-6-Phospho-hex-3-ulose | cytosol | - | hxlA [BSU_03460] | -
Ureidoglycine aminohydrolase | H2O + Ureidoglycine ⇌ NH3 + Ureidoglycolate | cytosol | - | pucF [BSU_32530] | -
UDP-N-acetyl-D-mannosamineN-acetyl-beta-D- | UDP-N-acetyl-D-mannosamine + Undecaprenyl_diphospho N-acetyl-glucosamine ⇌ N-Acetyl-beta-D-mannosaminyl-1,4-N-acetyl-D-_glucosaminyldiphosphoundecaprenol + UDP | cytosol | - | tagA [BSU_35750] | -
CDP-glycerolpoly(glycerophosphate) glycerophosphotransferase | 45 CDPglycerol + N-Acetyl-beta-D-mannosaminyl-1,4-N-acetyl-D-_glucosaminyldiphosphoundecaprenol ⇌ 45 CMP + Prenol-45n_teichoic acid | cytosol | - | tagB [BSU_35760] and tagF [BSU_35720] | -
D-alanine-poly(phosphoribitol) ligase | 45 D-Alanine + 45 ATP + Prenol-45n_teichoic acid → 45 AMP + 45 H + Prenol-45n_teichoic acid-alanine substituted + 45 PPi | cytosol | - | dltA [BSU_38500] and dltB [BSU_38510] and dltC [BSU_38520] and dltD [BSU_38530] | -
Teichoic acid (D-alanine substituted) export | Prenol-45n_teichoic acid-alanine substituted + Peptidoglycan_polymer (n-1 subunits) ⇌ glycerol_teichoic acid (n=45), linked, D-ala substituted + Undecaprenylphosphate | cytosol | - | tagH [BSU_35700] and tagG [BSU_35710] | -
Cell wall biosynthesis | 0.453 Peptidoglycan_polymer (n subunits) + 0.0112 glycerol_teichoic acid (n=45), linked, D-ala substituted + 0.00808 glycerol_teichoic acid (n=45), linked, glucose substituted + 0.016 glycerol_teichoic acid (n=45), linked, unsubstituted + 0.0145 Minor teichoic acid (acetylgalactosamine glucose phosphate, n=30) ⇌ Cell_wall of B. subtilis + 0.48828 Peptidoglycan_polymer (n-1 subunits) | cytosol | - | tsaE [BSU_05910] | -
Teichoic acid (unsubstituted) export | Peptidoglycan_polymer (n-1 subunits) + Prenol-45n_teichoic acid ⇌ glycerol_teichoic acid (n=45), linked, unsubstituted + Undecaprenylphosphate | cytosol | - | tagH [BSU_35700] and tagG [BSU_35710] | -
Teichoic acid (glucose substituted) export | Peptidoglycan_polymer (n-1 subunits) + Prenol-45n_teichoic acid-glucose substituted ⇌ glycerol_teichoic acid (n=45), linked, glucose substituted + Undecaprenylphosphate | cytosol | - | tagH [BSU_35700] and tagG [BSU_35710] | -
Peptidoglycan subunit synthesis | Peptidoglycan_polymer (n-1 subunits) + Undecaprenyl-diphospho-N-acetylmuramoyl-N-acetylglucosamine-L-ala-D-glu-meso-2-6-diaminopimeloyl-D-ala-D-ala ⇌ Undecaprenyl diphosphate + Peptidoglycan_polymer (n subunits) | cytosol | - | pbpA [BSU_25000] or pbpX [BSU_16950] | -
Acylamide aminohydrolase | H2O + Benzamide → Benzoate + NH3 | cytosol | - | mtnU [BSU_13570] | -
rxn03906 | 2 H + 1-Hydroxy-2-naphthoate + Nicotinamide adenine dinucleotide reduced + O2 → CO2 + H2O + NAD+ + 1,2-Naphthalenediol | cytosol | - | flvM [BSU_07230] | -
(R)-2-phospho-3-sulfolactate phosphohydrolase | H2O + (2R)-Phosphosulfolactate → H + (2R)-3-Sulfolactate + Phosphate | cytosol | - | slpH [BSU_10940] | -
naphthyl-2-methyl-succinate synthase | Fumarate + 2-Methylnaphthalene → Naphthyl-2-methyl-succinic_acid | cytosol | - | splB [BSU_13930] | -
salicylate,NADHoxygen oxidoreductase | 2 H + 3-Methylsalicylate + Nicotinamide adenine dinucleotide reduced + O2 → 3-Methylcatechol + CO2 + H2O + NAD+ | cytosol | - | flvM [BSU_07230] | -
salicylate,NADHoxygen oxidoreductase | 2 H + 4-Hydroxymethylsalicylate + Nicotinamide adenine dinucleotide reduced + O2 → CO2 + H2O + 4-Hydroxymethylcatechol + NAD+ | cytosol | - | flvM [BSU_07230] | -
salicylate,NADHoxygen oxidoreductase | 2 H + m-Cresotic_acid + Nicotinamide adenine dinucleotide reduced + O2 → 4-Methylcatechol + CO2 + H2O + NAD+ | cytosol | - | flvM [BSU_07230] | -
(1R,2S)-naphthalene 1,2-oxide hydrolase | H2O + (1R,2S)-Naphthalene_epoxide ⇌ 1,2-Dihydronaphthalene-1,2-diol | cytosol | - | ephM [BSU_08590] | -
(1S,2R)-naphthalene 1,2-oxide hydrolase | H2O + (1S,2R)-Naphthalene_epoxide ⇌ 1,2-Dihydronaphthalene-1,2-diol | cytosol | - | ephM [BSU_08590] | -
1-nitronaphthalene-5,6-oxide hydrolase | H2O + 1-Nitronaphthalene-5,6-oxide ⇌ 1,2-Dihydro-5-nitro-1,2-naphthalenediol | cytosol | - | ephM [BSU_08590] | -
benzo[a]pyrene-7,8-oxide hydrolase | H2O + Benzo[a]pyrene-7,8-oxide ⇌ Benzo[a]pyrene-7,8-diol | cytosol | - | ephM [BSU_08590] | -
prephytoene diphosphategeranylgeranyl-diphosphate | Prephytoene_diphosphate → Phytoene + PPi | cytosol | - | farP [BSU_10810] | -
(2R)-O-phospho-3-sulfolactate sulfo-lyase | (2R)-Phosphosulfolactate ⇌ Phosphoenolpyruvate + Sulfite | cytosol | - | slpS [BSU_10950] | -
D-glucarate hydro-lyase | D-Glucarate → H2O + 2-Dehydro-3-deoxy-D-glucarate | cytosol | - | gudD [BSU_02490] | -
5,10-methylenetetrahydrofolate,FADH2dUMP C-methyltransferase | dUMP + FADH2 + 5-10-Methylenetetrahydrofolate ⇌ dTMP + FAD + H + Tetrahydrofolate | cytosol | - | GROWMATCH | -
Acetyl-CoAN-hydroxyarylamine O-acetyltransferase | Acetyl-CoA + N-Hydroxyarylamine → Coenzyme_A + N-Acetoxyarylamine | cytosol | - | yvcN [BSU_34730] | -
N-Acetylmuramoyl-Ala amidohydrolase | H2O + N-Acetylmuramoyl-Ala ⇌ N-Acetyl-D-muramoate + L-Alanine | cytosol | - | yqiI [BSU_24190] or cwlH [BSU_25710] or yrvJ [BSU_27580] or lytC [BSU_35620] or cwlD [BSU_01530] or lytG [BSU_31120] or blyA [BSU_21410] | -
ATP5-dehydro-2-deoxy-D-gluconate 6-phosphotransferase | ATP + 2-Deoxy-5-keto-D-gluconic acid ⇌ ADP + DKHP | cytosol | - | iolC [BSU_39740] and iolB [BSU_39750] | -
5-Dehydro-2-deoxy-D-glyconate-6-phosphate | DKHP ⇌ Glycerone-phosphate + 3-Oxopropanoate | cytosol | - | iolJ [BSU_39670] | -
L-erythro-4-HydroxyglutamateNAD+ oxidoreductase | 4-Hydroxy-L-glutamate + 2 H + Nicotinamide adenine dinucleotide reduced ⇌ L-4-Hydroxyglutamatesemialdehyde + H2O + NAD+ | cytosol | - | rocA [BSU_37780] or putC [BSU_03210] | -
(R)-2,3-Dihydroxy-3-methylpentanoateNADP+ oxidoreductase | 2,3-Dihydroxy-3-methylvalerate + NADP+ ⇌ (R)-3-Hydroxy-3-methyl-2-oxopentanoate + H + Nicotinamide adenine dinucleotide phosphate reduced | cytosol | - | ilvC [BSU_28290] | -
(S)-2-Aceto-2-hydroxybutanoateNADP+ oxidoreductase (isomerizing) | 2-Aceto-2-hydroxybutanoate ⇌ (R)-3-Hydroxy-3-methyl-2-oxopentanoate | cytosol | - | ilvC [BSU_28290] | -
(R)-2,3-Dihydroxy-3-methylpentanoate hydro-lyase | 2,3-Dihydroxy-3-methylvalerate → S 3 Methyl 2 oxopentanoate + H2O | cytosol | - | ilvD [BSU_21870] | -
2-Hydroxy-5-methyl-cis,cis-muconate 2-Oxo-5-methyl-cis-muconate | 2-Hydroxy-5-methyl-cis,cis-muconate ⇌ 2-Oxo-5-methyl-cis-muconate (C7H6O5) | cytosol | - | hmtB [BSU_37540] | -
di-trans,poly-cis-Decaprenyl-diphosphateisopentenyl-diphosphate | 7 Isopentenyldiphosphate + trans,trans,cis-Geranylgeranyl_diphosphate → Undecaprenyl diphosphate + 7 PPi | cytosol | - | uppS [BSU_16530] | -
DHNAOT7 | 1-4-Dihydroxy-2-naphthoate + all-trans-Heptaprenyl_diphosphate + NAD+ → CO2 + 2dmmq7 + Nicotinamide adenine dinucleotide reduced + PPi | cytosol | - | menG [BSU_22750] | -
AMMQT7 | S-Adenosyl-L-methionine + 2dmmq7 + Nicotinamide adenine dinucleotide phosphate reduced → S-Adenosyl-homocysteine + Menaquinol 7 + NADP+ | cytosol | - | lcfB [BSU_10270] or lcfA [BSU_28560] or ldeI [BSU_18250] or yhfT [BSU_10360] or pksJ [BSU_17180] or ydaB [BSU_04170] | -
S-Adenosyl-L-homocysteine homocysteinylribohydrolase | S-Adenosyl-homocysteine + H2O → Adenine + S-Ribosylhomocysteine | cytosol | - | mtnN [BSU_27270] | -
DNA synthesis | 0.884 dATP + 0.6684 dCTP + 0.6692 dGTP + 0.8807 TTP ⇌ DNA + 3.1023 PPi | cytosol | - | menA [BSU_38490] | -
mRNA synthesis | 0.7706 ATP + 0.5853 CTP + 0.9496 GTP + 0.6331 UTP → mRNA + 2.9386 PPi | cytosol | - | (dnaA [BSU_00010] and dnaB [BSU_28990] and dnaC [BSU_40440] and dnaD [BSU_22350] and dnaEC [BSU_29230] and dnaG [BSU_25210] and dnaI [BSU_28980] and dnaN [BSU_00020] and dnaX [BSU_00190] and holA [BSU_25560] and holB [BSU_00310] and ligA [BSU_06620] and pcrA [BSU_06610] and polC [BSU_16580] and priA [BSU_15710] and ssbA [BSU_40900] and gyrA [BSU_00070] and gyrB [BSU_00060] and hbs [BSU_22790] and parC [BSU_18100] and parE [BSU_18090] and smc [BSU_15940] and topA [BSU_16120] and scpA [BSU_23220] and spcB [BSU_23210] and bsuMA [BSU_06060] and yoqV [BSU_20500]) or (dnaA [BSU_00010] and dnaB [BSU_28990] and dnaC [BSU_40440] and dnaD [BSU_22350] and dnaEC [BSU_29230] and dnaG [BSU_25210] and dnaI [BSU_28980] and dnaN [BSU_00020] and dnaX [BSU_00190] and holA [BSU_25560] and holB [BSU_00310] and ligA [BSU_06620] and pcrA [BSU_06610] and polC [BSU_16580] and priA [BSU_15710] and ssbA [BSU_40900] and gyrA [BSU_00070] and gyrB [BSU_00060] and hbs [BSU_22790] and parC [BSU_18100] and parE [BSU_18090] and smc [BSU_15940] and topA [BSU_16120] and scpA [BSU_23220] and spcB [BSU_23210] and bsuMA [BSU_06060] and ligD [BSU_13400]) | -
Penicillin hydrolase | H2O + Penam → H + Penicilloic_acid | cytosol | - | penP [BSU_18800] or ybxI [BSU_02090] or amiE [BSU_01670] | -
Phosphatidylglycerol synthase (n-C140) | CDP-1,2-ditetradecanoylglycerol + Glycerol-3-phosphate ⇌ CMP + Phosphatidylglycerophosphate_ditetradecanoyl | cytosol | - | pgsA [BSU_16920] | -
Phosphatidylserine syntase (n-C140) | CDP-1,2-ditetradecanoylglycerol + L-Serine → CMP + H + phosphatidylserine_ditetradecanoyl | cytosol | - | pssA [BSU_02270] | -
Phosphatidylserine decarboxylase (n-C140) | 2 H + phosphatidylserine_ditetradecanoyl ⇌ CO2 + phosphatidylethanolamine_ditetradecanoyl | cytosol | - | psd [BSU_02290] | -
dihydroxy-acid dehydratase (2,3-dihydroxy-3-methylpentanoate) | 2,3-Dihydroxy-3-methylvalerate → R 2 Oxo 3 methylpentanoate + H2O | cytosol | - | ilvD [BSU_21870] | -
alpha-N-arabinofuranosidase | 2 H2O + Arabinan ⇌ 3 L-Arabinose | cytosol | - | abfA [BSU_28720] or abfB [BSU_28510] | -
teichuronic acid (n=45), unlinked, GalNAc-GlcA repeated | 45 UDP-N-acetyl-D-galactosamine + 45 UDPglucuronate ⇌ 45 H + teichuronic_acid (GlcA + GalNac, 45 repeating unit) + 45 UDP + 45 UMP | cytosol | - | tuaH [BSU_35540] and tuaG [BSU_35550] and tuaF [BSU_35560] and tuaE [BSU_35570] and tuaC [BSU_35590] and tuaB [BSU_35600] and tuaAn [BSU_35610] | -
palmitoyl-lysylphosphatidylglycerol synthesis | ATP + L-Lysine + Phosphatidylglycerol (dihexadecanoyl, n-C16:0) → AMP + Palmitoyllysylphophatidylglycerol + PPi | cytosol | - | GAPFILLING | -
myristoyl-lysylphosphatidylglycerol synthesis | ATP + L-Lysine + Phosphatidylglycerol (dihexadecanoyl, n-C16:0) → AMP + Myristoyllysylphophatidylglycerol + PPi | cytosol | - | GAPFILLING | -
stearoyl-lysylphosphatidylglycerol synthesis | ATP + L-Lysine + phosphatidylglycerol (dioctadecanoyl, n-C18:0) → AMP + Stearoyllysylphophatidylglycerol + PPi | cytosol | - | GAPFILLING | -
5-Oxoproline formation | L-Glutamyl_5-phosphate → 5-Oxoproline + H + Phosphate | cytosol | - | gene_s0001 | -
phospho-L-threonine phosphatase (periplasmic) | H2O + L-Threonine O-3-phosphate → H + Phosphate + L-Threonine | cytosol | - | GROWMATCH | -
Uridineorthophosphate ribosyltransferase | Phosphate + Uridine ⇌ Ribose_1-phosphate + Uracil | cytosol | - | pdp [BSU_39400] | -
UMPpyrophosphate phosphoribosyltransferase | 5 Phospho alpha D ribose 1 diphosphate + Uracil → PPi + UMP | cytosol | - | pyrR [BSU_15470] or upp [BSU_36890] | -
D-glucitolNADP+ oxidoreductase | NADP+ + Sorbitol ⇌ H + Nicotinamide adenine dinucleotide phosphate reduced + L Sorbose | cytosol | - | GROWMATCH | -
UDP-N-acetyl-D-galactosamine pyrophosphohydrolase (periplasm) | H2O + UDP-N-acetyl-D-galactosamine → N-Acetyl-D-galactosamine_1-phosphate + 2 H + UMP | cytosol | - | yunD [BSU_32370] | -
UDPgalactose pyrophosphohydrolase | H2O + UDP-galactose → D-Galactose_1-phosphate + 2 H + UMP | cytosol | - | yunD [BSU_32370] | -
UDP-D-glucuronate pyrophosphohydrolase (periplasm) | H2O + UDPglucuronate → D-Glucuronate_1-phosphate + 2 H + UMP | cytosol | - | yunD [BSU_32370] | -